ModelinRefCondition_dna5mtc (SystemsBioinformatics/cbmpy): Histidine metabolism
Organism: an organism or community that the file does not name
10 reactions.
The model file names no subsystems; reactions are grouped by the subsystem or pathway that their identifiers have in BiGG, VMH, KEGG or MetaCyc, so a group may be only a fragment of its pathway.

1. Imidazole acetaldeyde dehydrogenase (IMACTD), EC 1.2.1.3
   NAD+ + H2O + Imidazole-4-acetaldehyde -> 2 H+ + NADH + Imidazole-4-acetate  (cytosol)

2. phosphoribosylpyrophosphate synthetase (PRPPS), EC 2.7.6.1
   ATP + alpha-D-Ribose 5-phosphate <-> H+ + AMP + 5-Phospho-alpha-D-ribose 1-diphosphate  (cytosol)

3. ATP phosphoribosyltransferase (ATPPRT), EC 2.4.2.17
   ATP + 5-Phospho-alpha-D-ribose 1-diphosphate -> Diphosphate + 1-(5-Phosphoribosyl)-ATP  (cytosol)

4. phosphoribosyl-ATP pyrophosphatase (PRATPP), EC 3.6.1.31
   H2O + 1-(5-Phosphoribosyl)-ATP -> H+ + Diphosphate + 1-(5-Phosphoribosyl)-AMP  (cytosol)

5. phosphoribosyl-AMP cyclohydrolase (PRAMPC), EC 3.5.4.19
   H2O + 1-(5-Phosphoribosyl)-AMP -> 1-(5-Phosphoribosyl)-5-[(5-phosphoribosylamino)methylideneamino]imidazole-4-carboxamide  (cytosol)

6. Imidazole-glycerol-3-phosphate synthase (IG3PS), EC 2.4.2.-, 4.1.3.-, 4.3.2.
   L-Glutamine + 5-[(5-phospho-1-deoxyribulos-1-ylamino)methylideneamino]-1-(5-phosphoribosyl)imidazole-4-carboxamide -> H+ + L-Glutamate + 5-Amino-1-(5-Phospho-D-ribosyl)imidazole-4-carboxamide + D-erythro-1-(Imidazol-4-yl)glycerol 3-phosphate  (cytosol)

7. imidazoleglycerol-phosphate dehydratase (IGPDH), EC 4.2.1.19
   D-erythro-1-(Imidazol-4-yl)glycerol 3-phosphate -> H2O + 3-(Imidazol-4-yl)-2-oxopropyl phosphate  (cytosol)

8. histidinol-phosphate transaminase (HSTPT), EC 2.6.1.9
   L-Glutamate + 3-(Imidazol-4-yl)-2-oxopropyl phosphate -> 2-Oxoglutarate + L-Histidinol phosphate  (cytosol)

9. histidinol-phosphatase (HISTP), EC 3.1.3.15
   H2O + L-Histidinol phosphate -> Phosphate + L-Histidinol  (cytosol)

10. histidinol dehydrogenase (HISTD), EC 1.1.1.23
   2 NAD+ + H2O + L-Histidinol -> 3 H+ + 2 NADH + L-Histidine  (cytosol)